EMBL GEMs Streptococcus dysgalactiae subsp equisimilis AC 2713: Glycerophospholipid metabolism
Organism: Streptococcus dysgalactiae subsp equisimilis AC 2713
81 reactions and 8 genes.
The model file names no subsystems; reactions are grouped by the subsystem or pathway that their identifiers have in BiGG, VMH, KEGG or MetaCyc, so a group may be only a fragment of its pathway.

- Dodecanoyl-ACP (n-C12:0ACP) + H+ + Phosphate => Acyl carrier protein + Dodecanoly-phosphate (n-C12:0) in the cytosol. Acyl-(acyl carrier protein):phosphate acyltransferase (C12:0), encoded by WP_015057179.1.
- Dodecanoly-phosphate (n-C12:0) + Glycerol 3-phosphate => 1-dodecanoyl-sn-glycerol 3-phosphate + H+ + Phosphate in the cytosol. Acyl-phosphate:glycerol-3-phosphate acyltransferase (C12:0), encoded by plsY.
- 1-dodecanoyl-sn-glycerol 3-phosphate + Dodecanoyl-ACP (n-C12:0ACP) => Acyl carrier protein + 1,2-didodecanoyl-sn-glycerol 3-phosphate in the cytosol. 1-tetradecanoyl-sn-glycerol 3-phosphate O-acyltransferase (n-C12:0) (EC 2.3.1.51), no gene assigned.
- CTP + H+ + 1,2-didodecanoyl-sn-glycerol 3-phosphate => CDP-1,2-didodecanoylglycerol + Diphosphate in the cytosol. CDP-diacylglycerol synthetase (n-C12:0) (EC 2.7.7.41), encoded by WP_015057463.1.
- CDP-1,2-didodecanoylglycerol + L-Serine => CMP + H+ + Phosphatidylserine (didodecanoyl, n-C12:0) in the cytosol. Phosphatidylserine syntase (n-C12:0) (EC 2.7.8.8), no gene assigned.
- H+ + Phosphatidylserine (didodecanoyl, n-C12:0) => CO2 + Phosphatidylethanolamine (didodecanoyl, n-C12:0) in the cytosol. Phosphatidylserine decarboxylase (n-C12:0) (EC 4.1.1.65), no gene assigned.
- H2O + 1,2-didodecanoyl-sn-glycerol 3-phosphate => 1,2-Diacyl-sn-glycerol (didodecanoyl, n-C12:0) + Phosphate in the cytosol. Phosphatidate phosphatase (n-C12:0), no gene assigned.
- 1,2-Diacyl-sn-glycerol (didodecanoyl, n-C12:0) + ATP => ADP + H+ + 1,2-didodecanoyl-sn-glycerol 3-phosphate in the cytosol. Diacylglycerol kinase (n-C12:0), encoded by WP_003060188.1.
- H+ + Myristoyl-ACP (n-C14:0ACP) + Phosphate => Acyl carrier protein + Tetradecanoyl-phosphate (n-C14:0) in the cytosol. Acyl-(acyl carrier protein):phosphate acyltransferase (C14:0), encoded by WP_015057179.1.
- H2O + Tetradecanoyl-phosphate (n-C14:0) => 2 H+ + Phosphate + Tetradecanoate (n-C14:0) in the cytosol. Acylphosphatase (C14:0), no gene assigned.
- 2-Acyl-sn-glycero-3-phosphoethanolamine (n-C14:0) + ATP + Tetradecanoate (n-C14:0) => AMP + Phosphatidylethanolamine (ditetradecanoyl, n-C14:0) + Diphosphate in the cytosol. 2-acyl-glycerophospho-ethanolamine acyltransferase (n-C14:0), no gene assigned.
- H+ + Phosphate + Cis-tetradec-7-enoyl-[acyl-carrier protein] (n-C14:1) => Acyl carrier protein + Tetradecanoyl-phosphate (n-C14:1) in the cytosol. Acyl-(acyl carrier protein):phosphate acyltransferase (C14:1), encoded by WP_015057179.1.
- H2O + Tetradecanoyl-phosphate (n-C14:1) => 2 H+ + Phosphate + Tetradecenoate (n-C14:1) in the cytosol. Acylphosphatase (C14:1), no gene assigned.
- 2-Acyl-sn-glycero-3-phosphoethanolamine (n-C14:1) + ATP + Tetradecenoate (n-C14:1) => AMP + Phosphatidylethanolamine (ditetradec-7-enoyl, n-C14:1) + Diphosphate in the cytosol. 2-acyl-glycerophospho-ethanolamine acyltransferase (n-C14:1), no gene assigned.
- H+ + Palmitoyl-ACP (n-C16:0ACP) + Phosphate => Acyl carrier protein + Hexadecanoyl-phosphate (n-C16:0) in the cytosol. Acyl-(acyl carrier protein):phosphate acyltransferase (C16:0), encoded by WP_015057179.1.
- Glycerol 3-phosphate + Hexadecanoyl-phosphate (n-C16:0) => 1-hexadecanoyl-sn-glycerol 3-phosphate + H+ + Phosphate in the cytosol. Acyl-phosphate:glycerol-3-phosphate acyltransferase (C16:0), encoded by plsY.
- 1-hexadecanoyl-sn-glycerol 3-phosphate + Palmitoyl-ACP (n-C16:0ACP) => Acyl carrier protein + 1,2-dihexadecanoyl-sn-glycerol 3-phosphate in the cytosol. 1-hexadecanoyl-sn-glycerol 3-phosphate O-acyltransferase (n-C16:0) (EC 2.3.1.51), no gene assigned.
- CTP + H+ + 1,2-dihexadecanoyl-sn-glycerol 3-phosphate => CDP-1,2-dihexadecanoylglycerol + Diphosphate in the cytosol. CDP-diacylglycerol synthetase (n-C16:0) (EC 2.7.7.41), encoded by WP_015057463.1.
- CDP-1,2-dihexadecanoylglycerol + Myo-Inositol => CMP + H+ + Phosphatidyl 1D myo inositol in the cytosol. CDPPT160, no gene assigned.
- CDP-1,2-dihexadecanoylglycerol + Glycerol 3-phosphate => CMP + H+ + Phosphatidylglycerophosphate (dihexadecanoyl, n-C16:0) in the cytosol. Phosphatidylglycerol synthase (n-C16:0) (EC 2.7.8.5), no gene assigned.
- H2O + Phosphatidylglycerophosphate (dihexadecanoyl, n-C16:0) => Phosphatidylglycerol (dihexadecanoyl, n-C16:0) + Phosphate in the cytosol. Phosphatidylglycerol phosphate phosphatase (n-C16:0) (EC 3.1.3.27), no gene assigned.
- H+ + Cis-hexadec-9-enoyl-[acyl-carrier protein] (n-C16:1) + Phosphate => Acyl carrier protein + Hexadecanoyl-phosphate (n-C16:1) in the cytosol. Acyl-(acyl carrier protein):phosphate acyltransferase (C16:1), encoded by WP_015057179.1.
- Glycerol 3-phosphate + Hexadecanoyl-phosphate (n-C16:1) => 1-hexadec-9-enoyl-sn-glycerol 3-phosphate + H+ + Phosphate in the cytosol. Acyl-phosphate:glycerol-3-phosphate acyltransferase (C16:1), encoded by plsY.
- 1-hexadec-9-enoyl-sn-glycerol 3-phosphate + Cis-hexadec-9-enoyl-[acyl-carrier protein] (n-C16:1) => Acyl carrier protein + 1,2-dihexadec-9-enoyl-sn-glycerol 3-phosphate in the cytosol. 1-hexadec-7-enoyl-sn-glycerol 3-phosphate O-acyltransferase (n-C16:1) (EC 2.3.1.51), no gene assigned.
- H+ + Octadecanoyl-ACP (n-C18:0ACP) + Phosphate => Acyl carrier protein + Octadecanoyl-phosphate (n-C18:0) in the cytosol. Acyl-(acyl carrier protein):phosphate acyltransferase (C18:0), encoded by WP_015057179.1.
- Glycerol 3-phosphate + Octadecanoyl-phosphate (n-C18:0) => 1-octadecanoyl-sn-glycerol 3-phosphate + H+ + Phosphate in the cytosol. Acyl-phosphate:glycerol-3-phosphate acyltransferase (C18:0), encoded by plsY.
- 1-octadecanoyl-sn-glycerol 3-phosphate + Octadecanoyl-ACP (n-C18:0ACP) => Acyl carrier protein + 1,2-dioctadecanoyl-sn-glycerol 3-phosphate in the cytosol. 1-octadecanoyl-sn-glycerol 3-phosphate O-acyltransferase (n-C18:0) (EC 2.3.1.51), no gene assigned.
- CTP + H+ + 1,2-dioctadecanoyl-sn-glycerol 3-phosphate => CDP-1,2-dioctadecanoylglycerol + Diphosphate in the cytosol. CDP-diacylglycerol synthetase (n-C18:0) (EC 2.7.7.41), encoded by WP_015057463.1.
- CDP-1,2-dioctadecanoylglycerol + L-Serine => CMP + H+ + Phosphatidylserine (dioctadecanoyl, n-C18:0) in the cytosol. Phosphatidylserine syntase (n-C18:0) (EC 2.7.8.8), no gene assigned.
- H+ + Phosphatidylserine (dioctadecanoyl, n-C18:0) => CO2 + Phosphatidylethanolamine (dioctadecanoyl, n-C18:0) in the cytosol. Phosphatidylserine decarboxylase (n-C18:0) (EC 4.1.1.65), no gene assigned.
- H2O + 1,2-dioctadecanoyl-sn-glycerol 3-phosphate => 1,2-Diacyl-sn-glycerol (dioctadecanoyl, n-C18:0) + Phosphate in the cytosol. Phosphatidate phosphatase (n-C18:0), no gene assigned.
- 1,2-Diacyl-sn-glycerol (dioctadecanoyl, n-C18:0) + ATP => ADP + H+ + 1,2-dioctadecanoyl-sn-glycerol 3-phosphate in the cytosol. Diacylglycerol kinase (n-C18:0), encoded by WP_003060188.1.
- H+ + Cis-octadec-11-enoyl-[acyl-carrier protein] (n-C18:1) + Phosphate => Acyl carrier protein + Octadecanoyl-phosphate (n-C18:1) in the cytosol. Acyl-(acyl carrier protein):phosphate acyltransferase (C18:1), encoded by WP_015057179.1.
- Glycerol 3-phosphate + Octadecanoyl-phosphate (n-C18:1) => 1-octadec-11-enoyl-sn-glycerol 3-phosphate + H+ + Phosphate in the cytosol. Acyl-phosphate:glycerol-3-phosphate acyltransferase (C18:1), encoded by plsY.
- 1-octadec-11-enoyl-sn-glycerol 3-phosphate + Cis-octadec-11-enoyl-[acyl-carrier protein] (n-C18:1) => Acyl carrier protein + 1,2-dioctadec-11-enoyl-sn-glycerol 3-phosphate in the cytosol. 1-octadec-7-enoyl-sn-glycerol 3-phosphate O-acyltransferase (n-C18:1) (EC 2.3.1.51), no gene assigned.
- CTP + H+ + 1,2-dioctadec-11-enoyl-sn-glycerol 3-phosphate => CDP-1,2-dioctadec-11-enoylglycerol + Diphosphate in the cytosol. CDP-diacylglycerol synthetase (n-C18:1) (EC 2.7.7.41), encoded by WP_015057463.1.
- CDP-1,2-dioctadec-11-enoylglycerol + L-Serine => CMP + H+ + Phosphatidylserine (dioctadec-11-enoyl, n-C18:1) in the cytosol. Phosphatidylserine syntase (n-C18:1) (EC 2.7.8.8), no gene assigned.
- H+ + Phosphatidylserine (dioctadec-11-enoyl, n-C18:1) => CO2 + Phosphatidylethanolamine (dioctadec-11-enoyl, n-C18:1) in the cytosol. Phosphatidylserine decarboxylase (n-C18:1) (EC 4.1.1.65), no gene assigned.
- H2O + 1,2-dioctadec-11-enoyl-sn-glycerol 3-phosphate => 1,2-Diacyl-sn-glycerol (dioctadec-11-enoyl, n-C18:1) + Phosphate in the cytosol. Phosphatidate phosphatase (n-C18:1), no gene assigned.
- 1,2-Diacyl-sn-glycerol (dioctadec-11-enoyl, n-C18:1) + ATP => ADP + H+ + 1,2-dioctadec-11-enoyl-sn-glycerol 3-phosphate in the cytosol. Diacylglycerol kinase (n-C18:1), encoded by WP_003060188.1.
- Acetol + H+ + Nicotinamide adenine dinucleotide - reduced => (R)-Propane-1,2-diol + Nicotinamide adenine dinucleotide in the cytosol. Aldose reductase (acetol), encoded by WP_015057222.1.
- 1,2-Diacyl-sn-glycerol (dihexadecanoyl, n-C16:0) + ATP => ADP + H+ + 1,2-dihexadecanoyl-sn-glycerol 3-phosphate in the cytosol. Diacylglycerol kinase (n-C16:0) (EC 2.7.1.107), encoded by WP_003060188.1.
- 2-dodecanoyl-sn-glycerol 3-phosphate + H2O => Dodecanoate (n-C12:0) + Glycerol 3-phosphate + 2 H+ in the cytosol. Lysophospholipase L2 (2-acylglycerophosphotidate, n-C12:0) (EC 3.1.1.5), no gene assigned.
- Dodecanoyl-ACP (n-C12:0ACP) + Glycerol 3-phosphate => 1-dodecanoyl-sn-glycerol 3-phosphate + Acyl carrier protein in the cytosol. Glycerol-3-phosphate acyltransferase (C12:0) (EC 2.3.1.15), encoded by WP_015057179.1.
- Glycerol 3-phosphate + Myristoyl-ACP (n-C14:0ACP) => 1-tetradecanoyl-sn-glycerol 3-phosphate + Acyl carrier protein in the cytosol. Glycerol-3-phosphate acyltransferase (C14:0) (EC 2.3.1.15), encoded by WP_015057179.1.
- 1-tetradecanoyl-sn-glycerol 3-phosphate + Myristoyl-ACP (n-C14:0ACP) => Acyl carrier protein + 1,2-ditetradecanoyl-sn-glycerol 3-phosphate in the cytosol. 1-tetradecanoyl-sn-glycerol 3-phosphate O-acyltransferase (n-C14:0) (EC 2.3.1.51), no gene assigned.
- H2O + 1,2-ditetradecanoyl-sn-glycerol 3-phosphate => 1,2-Diacyl-sn-glycerol (ditetradecanoyl, n-C14:0) + Phosphate in the cytosol. Phosphatidate phosphatase (n-C14:0), no gene assigned.
- 1,2-Diacyl-sn-glycerol (ditetradecanoyl, n-C14:0) + ATP => ADP + H+ + 1,2-ditetradecanoyl-sn-glycerol 3-phosphate in the cytosol. Diacylglycerol kinase (n-C14:0), encoded by WP_003060188.1.
- Glycerol 3-phosphate + Palmitoyl-ACP (n-C16:0ACP) => 1-hexadecanoyl-sn-glycerol 3-phosphate + Acyl carrier protein in the cytosol. Glycerol-3-phosphate acyltransferase (C16:0) (EC 2.3.1.15), encoded by WP_015057179.1.
- Glycerol 3-phosphate + Cis-hexadec-9-enoyl-[acyl-carrier protein] (n-C16:1) => 1-hexadec-9-enoyl-sn-glycerol 3-phosphate + Acyl carrier protein in the cytosol. Glycerol-3-phosphate acyltransferase (C16:1) (EC 2.3.1.15), encoded by WP_015057179.1.
- Glycerol 3-phosphate + Octadecanoyl-ACP (n-C18:0ACP) => 1-octadecanoyl-sn-glycerol 3-phosphate + Acyl carrier protein in the cytosol. Glycerol-3-phosphate acyltransferase (C18:0) (EC 2.3.1.15), encoded by WP_015057179.1.
- Glycerol 3-phosphate + Cis-octadec-11-enoyl-[acyl-carrier protein] (n-C18:1) => 1-octadec-11-enoyl-sn-glycerol 3-phosphate + Acyl carrier protein in the cytosol. Glycerol-3-phosphate acyltransferase (C18:1) (EC 2.3.1.15), encoded by WP_015057179.1.
- Glycerol 3-phosphate + Nicotinamide adenine dinucleotide <=> Dihydroxyacetone phosphate + H+ + Nicotinamide adenine dinucleotide - reduced in the cytosol. Glycerol-3-phosphate dehydrogenase (NAD) (EC 1.1.1.94), encoded by WP_015058076.1.
- Glycerol 3-phosphate + Menaquinone 7 => Dihydroxyacetone phosphate + Menaquinol 7 in the cytosol. Glycerol 3 phosphate dehydrogenase  menaquinone 7, encoded by glpO.
- 2-octadecanoyl-sn-glycerol 3-phosphate + H2O => Glycerol 3-phosphate + 2 H+ + Octadecanoate (n-C18:0) in the cytosol. Lysophospholipase L2 (2-acylglycerophosphotidate, n-C18:0) (EC 3.1.1.5), no gene assigned.
- 2-octadec-11-enoyl-sn-glycerol 3-phosphate + H2O => Glycerol 3-phosphate + 2 H+ + Octadecenoate (n-C18:1) in the cytosol. Lysophospholipase L2 (2-acylglycerophosphotidate, n-C18:1), no gene assigned.
- 2-Acyl-sn-glycero-3-phosphoethanolamine (n-C12:0) + H2O => Dodecanoate (n-C12:0) + Sn-Glycero-3-phosphoethanolamine + H+ in the cytosol. Lysophospholipase L2 (2-acylglycerophosphoethanolamine, n-C12:0), no gene assigned.
- Sn-Glycero-3-phosphoethanolamine + H2O => Ethanolamine + Glycerol 3-phosphate + H+ in the cytosol. Glycerophosphodiester phosphodiesterase (Glycerophosphoethanolamine) (EC 3.1.4.46), encoded by WP_015057495.1.
- 2-Acyl-sn-glycero-3-phosphoethanolamine (n-C18:0) + H2O => Sn-Glycero-3-phosphoethanolamine + H+ + Octadecanoate (n-C18:0) in the cytosol. Lysophospholipase L2 (2-acylglycerophosphoethanolamine, n-C18:0) (EC 3.1.1.5), no gene assigned.
- 2-Acyl-sn-glycero-3-phosphoglycerol (n-C16:0) + H2O => Glycerophosphoglycerol + H+ + Hexadecanoate (n-C16:0) in the cytosol. Lysophospholipase L2 (2-acylglycerophosphoglycerol, n-C16:0), no gene assigned.
- Glycerophosphoglycerol + H2O => Glycerol + Glycerol 3-phosphate + H+ in the cytosol. Glycerophosphodiester phosphodiesterase (Glycerophosphoglycerol) (EC 3.1.4.46), encoded by WP_015057495.1.
- 2-Acyl-sn-glycero-3-phosphoethanolamine (n-C16:0) + ATP + Hexadecanoate (n-C16:0) => AMP + Phosphatidylethanolamine (dihexadecanoyl, n-C16:0) + Diphosphate in the cytosol. 2-acyl-glycerophospho-ethanolamine acyltransferase (n-C16:0) (EC 2.3.1.40), no gene assigned.
- H2O + 1,2-didodecanoyl-sn-glycerol 3-phosphate => 2-dodecanoyl-sn-glycerol 3-phosphate + Dodecanoate (n-C12:0) in the periplasm. Phospholipase A1 (phosphatidate, n-C12:0) (periplasm) (EC 3.1.1.32), no gene assigned.
- H2O + 1,2-dioctadecanoyl-sn-glycerol 3-phosphate => 2-octadecanoyl-sn-glycerol 3-phosphate + Octadecanoate (n-C18:0) in the periplasm. Phospholipase A1 (phosphatidate, n-C18:0) (periplasm) (EC 3.1.1.32), no gene assigned.
- H2O + 1,2-dioctadec-11-enoyl-sn-glycerol 3-phosphate => 2-octadec-11-enoyl-sn-glycerol 3-phosphate + Octadecenoate (n-C18:1) in the periplasm. Phospholipase A1 (phosphatidate, n-C18:1) (periplasm), no gene assigned.
- H2O + Phosphatidylethanolamine (didodecanoyl, n-C12:0) => 2-Acyl-sn-glycero-3-phosphoethanolamine (n-C12:0) + Dodecanoate (n-C12:0) + H+ in the periplasm. Phospholipase A1 (phosphatidylethanolamine, n-C12:0) (periplasm), no gene assigned.
- H2O + Phosphatidylethanolamine (ditetradecanoyl, n-C14:0) => 2-Acyl-sn-glycero-3-phosphoethanolamine (n-C14:0) + H+ + Tetradecanoate (n-C14:0) in the periplasm. Phospholipase A1 (phosphatidylethanolamine, n-C14:0) (periplasm), no gene assigned.
- H2O + Phosphatidylethanolamine (ditetradec-7-enoyl, n-C14:1) => 2-Acyl-sn-glycero-3-phosphoethanolamine (n-C14:1) + H+ + Tetradecenoate (n-C14:1) in the periplasm. Phospholipase A1 (phosphatidylethanolamine, n-C14:1) (periplasm), no gene assigned.
- H2O + Phosphatidylethanolamine (dihexadecanoyl, n-C16:0) => 2-Acyl-sn-glycero-3-phosphoethanolamine (n-C16:0) + H+ + Hexadecanoate (n-C16:0) in the periplasm. Phospholipase A1 (phosphatidylethanolamine, n-C16:0) (periplasm) (EC 3.1.1.32), no gene assigned.
- H2O + Phosphatidylethanolamine (dioctadecanoyl, n-C18:0) => 2-Acyl-sn-glycero-3-phosphoethanolamine (n-C18:0) + H+ + Octadecanoate (n-C18:0) in the periplasm. Phospholipase A1 (phosphatidylethanolamine, n-C18:0) (periplasm) (EC 3.1.1.32), no gene assigned.
- H2O + Phosphatidylglycerol (dihexadecanoyl, n-C16:0) => 2-Acyl-sn-glycero-3-phosphoglycerol (n-C16:0) + H+ + Hexadecanoate (n-C16:0) in the periplasm. Phospholipase A1 (phosphatidylglycerol, n-C16:0) (periplasm), no gene assigned.
- H2O + 1,2-ditetradecanoyl-sn-glycerol 3-phosphate => 1-tetradecanoyl-sn-glycerol 3-phosphate + H+ + Tetradecanoate (n-C14:0) in the periplasm. Phospholipase A2 (phosphatidate, n-C14:0) (periplasm) (EC 3.1.1.4), no gene assigned.
- 1-tetradecanoyl-sn-glycerol 3-phosphate + H2O => Glycerol 3-phosphate + H+ + Tetradecanoate (n-C14:0) in the periplasm. Lysophospholipase L1 (2-acylglycerophosphotidate, n-C14:0) (periplasm) (EC 3.1.1.5), no gene assigned.
- H2O + 1,2-dihexadecanoyl-sn-glycerol 3-phosphate => 1-hexadecanoyl-sn-glycerol 3-phosphate + H+ + Hexadecanoate (n-C16:0) in the periplasm. Phospholipase A2 (phosphatidate, n-C16:0) (periplasm) (EC 3.1.1.4), no gene assigned.
- 1-hexadecanoyl-sn-glycerol 3-phosphate + H2O => Glycerol 3-phosphate + H+ + Hexadecanoate (n-C16:0) in the periplasm. Lysophospholipase L1 (2-acylglycerophosphotidate, n-C16:0) (periplasm) (EC 3.1.1.5), no gene assigned.
- H2O + 1,2-dihexadec-9-enoyl-sn-glycerol 3-phosphate => 1-hexadec-9-enoyl-sn-glycerol 3-phosphate + H+ + Hexadecenoate (n-C16:1) in the periplasm. Phospholipase A2 (phosphatidate, n-C16:1) (periplasm), no gene assigned.
- 1-hexadec-9-enoyl-sn-glycerol 3-phosphate + H2O => Glycerol 3-phosphate + H+ + Hexadecenoate (n-C16:1) in the periplasm. Lysophospholipase L1 (2-acylglycerophosphotidate, n-C16:1) (periplasm), no gene assigned.
- H2O + Phosphatidylethanolamine (dioctadec-11-enoyl, n-C18:1) => 1-Acyl-sn-glycero-3-phosphoethanolamine (n-C18:1) + H+ + Octadecenoate (n-C18:1) in the periplasm. Phospholipase A2 (phosphatidylethanolamine, n-C18:1) (periplasm), no gene assigned.
- 1-Acyl-sn-glycero-3-phosphoethanolamine (n-C18:1) + H2O => Sn-Glycero-3-phosphoethanolamine + H+ + Octadecenoate (n-C18:1) in the periplasm. Lysophospholipase L1 (2-acylglycerophosphoethanolamine, n-C18:1) (periplasm), no gene assigned.
- 1,2-Diacyl-sn-glycerol (ditetradec-7-enoyl, n-C14:1) + ATP => ADP + H+ + 1,2-ditetradec-7-enoyl-sn-glycerol 3-phosphate in the cytosol. Diacylglycerol kinase (n-C14:1), encoded by WP_003060188.1.
- H2O + 1,2-ditetradec-7-enoyl-sn-glycerol 3-phosphate => 1,2-Diacyl-sn-glycerol (ditetradec-7-enoyl, n-C14:1) + Phosphate in the cytosol. Phosphatidate phosphatase (n-C14:1), no gene assigned.

Genes: WP_015057179.1, WP_015057222.1, plsY, WP_003060188.1, WP_015057463.1, WP_015058076.1, glpO, WP_015057495.1